Arginine and proline metabolism in Lactobacillus iners DSM 13335
Subsystem of 525328.13 (emmamglass/bacterialvaginosis_interactions), a genome-scale metabolic model of Lactobacillus iners DSM 13335. It holds 5 reactions and 8 genes.
The model file names no subsystems; reactions are grouped by the subsystem or pathway that their identifiers have in BiGG, VMH, KEGG or MetaCyc, so a group may be only a fragment of its pathway.
The model names genes by KEGG entries, such as vei:Veis_0353. These are probably homologs, not this organism's own genes.

- 4-Guanidinobutanamide + H2O → 4-Guanidinobutanoate + NH3 in the cytosol. 4-Guanidinobutanamide amidohydrolase (EC 3.5.1.4), encoded by vei:Veis_0353 or lagg:B0E33_10030 or abae:CL176_08690.
- Putrescine + Acetyl-CoA → N-Acetylputrescine + CoA + H+ in the cytosol. Acetyl-Coa:Putrescine N-Acetyltransferase (EC 2.3.1.57), encoded by buy:D8S85_07380 or tje:TJEJU_1816.
- Allophanate + H2O + 3 H+ → 2 CO2 + 2 NH3 in the cytosol. Urea-1-carboxylate amidohydrolase (EC 3.5.1.54), encoded by ndp:E2C04_14660.
- Creatinine + H2O + H+ ⇌ N-Methylhydantoin + NH3 in the cytosol. Creatinine iminohydrolase (EC 3.5.4.1, 3.5.4.21), encoded by auh:AWM75_00675.
- Ornithine → L-Proline + NH3 in the cytosol. L-Ornithine Ammonia-Lyase (Cyclizing; L-Proline-Forming) (EC 4.3.1.12), encoded by car:cauri_1343.